AGORA2 Streptococcus mutans M2A: Valine, leucine, and isoleucine metabolism
Organism: Streptococcus mutans M2A
26 reactions and 23 genes.

- (R)-2,3-Dihydroxy-3-methylpentanoate + NADP+ ⇌ (R)-3-Hydroxy-3-methyl-2-oxopentanoate + H+ + NADPH in the cytosol. (R)-2,3-Dihydroxy-3-methylpentanoate:NADP+ oxidoreductase (EC 1.1.1.86), encoded by (ilvC or SMU74_RS02060) or (SMU74_RS02060 or ilvC).
- (S)-2-Aceto-2-hydroxybutanoate ⇌ (R)-3-Hydroxy-3-methyl-2-oxopentanoate in the cytosol. (S)-2-Aceto-2-hydroxybutanoate isomerase (EC 1.1.1.86, 5.4.99.3), encoded by (ilvC or SMU74_RS02060) or (SMU74_RS02060 or ilvC).
- 2 isobutyryl-CoA(4-) + O2 → 2 2-Methylprop-2-enoyl-CoA + 2 H2O in the cytosol. acyl-CoA dehydrogenase (Isobutiryl-CoA) (EC 1.3.8.1), encoded by SMU74_RS09095.
- (R)-2,3-Dihydroxy-3-methylbutanoate → 3-methyl-2-oxobutanoate + H2O in the cytosol. dihydroxy-acid dehydratase (2,3-dihydroxy-3-methylbutanoate) (EC 4.2.1.9), encoded by WP_002265627.1 or SMU74_RS05435.
- 3-Carboxy-3-hydroxy-4-methylpentanoate + CoA + H+ ⇌ 3-methyl-2-oxobutanoate + Acetyl-CoA + H2O in the cytosol. 3-methyl-2-oxobutanoate synthase (EC 2.3.3.13, 4.1.3.12), encoded by SMU74_RS04525 or I6L88_RS02730.
- 2-Oxoglutarate + L-valine ⇌ 3-methyl-2-oxobutanoate + L-glutamate in the cytosol. Valine Transaminase (EC 2.6.1.42, 2.6.1.6), encoded by SMU74_RS02560.
- 2-Oxoglutarate + L-isoleucine ⇌ 3-methyl-2-oxopentanoate + L-glutamate in the cytosol. Isoleucine Transaminase (EC 2.6.1.42), encoded by SMU74_RS02560.
- 3-methyl-2-oxopentanoate + CoA + NAD+ → 2-methylbutanoyl-CoA(4-) + CO2 + NADH in the cytosol. 2-oxoisovalerate dehydrogenase (acylating; 3-methyl-2-oxopentanoate) (EC 1.2.1.25), no gene assigned.
- 2 2-methylbutanoyl-CoA(4-) + O2 → 2 2-methylcrotonoyl-CoA(4-) + 2 H2O in the cytosol. (S)-2-methylbutanoyl-CoA:oxygen 2,3-oxidoreductase (EC 1.3.8.1), encoded by SMU74_RS09095.
- 2-Oxoglutarate + L-leucine ⇌ 4-methyl-2-oxopentanoate + L-glutamate in the cytosol. Leucine Transaminase (EC 2.6.1.42, 2.6.1.6, 2.6.1.67), encoded by SMU74_RS02560.
- 4-methyl-2-oxopentanoate + CoA + NAD+ ⇌ CO2 + Isovaleryl-CoA + NADH in the cytosol. 2-oxoisovalerate dehydrogenase (acylating; 4-methyl-2-oxopentaoate) (EC 1.2.1.25), no gene assigned.
- (R)-2,3-Dihydroxy-3-methylpentanoate → 3-methyl-2-oxopentanoate + H2O in the cytosol. Dihydroxy-acid dehydratase (2,3-dihydroxy-3-methylpentanoate) (EC 4.2.1.9), encoded by WP_002265627.1 or SMU74_RS05435.
- D-erythro-3-Methylmalate + NAD+ → 2-Oxobutanoate + CO2 + NADH in the cytosol. (2R,3S)-3-methylmalate:NAD+ oxidoreductase, encoded by WP_002288510.1 or SMU74_RS04520.
- 2-Oxobutanoate + Hydroxy ethyl Thiamin diphosphate ⇌ (S)-2-Aceto-2-hydroxybutanoate + Thiamine diphosphate in the cytosol. (S)-2-Aceto-2-hydroxybutanoate pyruvate-lyase (carboxylating) (EC 2.2.1.6), encoded by (SMU74_RS02050 and (ilvN or SMU74_RS02055)) or (WP_002288433.1 or I6L88_RS07820).
- H+ + Pyruvate + Thiamine diphosphate → CO2 + Hydroxy ethyl Thiamin diphosphate in the cytosol. pyruvatethiamin diphosphate acetaldehydetransferase (EC 2.2.1.6), encoded by ((SMU74_RS02055 or ilvN) and SMU74_RS02050) or SMU74_RS05095 or (SMU74_RS02530 and SMU74_RS02525) or (I6L88_RS07820 or WP_002288433.1).
- (S)-2-Acetolactate + Thiamine diphosphate ⇌ Hydroxy ethyl Thiamin diphosphate + Pyruvate in the cytosol. 2-Acetolactate pyruvate-lyase (carboxylating) (EC 2.2.1.6), encoded by (SMU74_RS02050 and (SMU74_RS02055 or ilvN)) or SMU74_RS05095 or (I6L88_RS07820 or WP_002288433.1).
- H+ + 2 Pyruvate → (S)-2-Acetolactate + CO2 in the cytosol. acetolactate synthase (EC 2.2.1.6), encoded by I6L88_RS07820 or WP_002288433.1.
- (S)-2-Acetolactate ⇌ 2-Oxo-3-hydroxyisovalerate in the cytosol. (S)-2-Acetolactate isomerase (EC 5.4.99.3, 1.1.1.86), encoded by ilvC or SMU74_RS02060.
- (R)-2,3-Dihydroxy-3-methylbutanoate + NADP+ ⇌ 2-Oxo-3-hydroxyisovalerate + H+ + NADPH in the cytosol. ketol-acid reductoisomerase (2,3-dihydroxy-3-methylbutanoate) (EC 1.1.1.86), encoded by (SMU74_RS02060 or ilvC) or (SMU74_RS02060 or ilvC).
- (R)-2,3-Dihydroxy-3-methylbutanoate + NADP+ ⇌ (S)-2-Acetolactate + H+ + NADPH in the cytosol. ketol-acid reductoisomerase (2,3-dihydroxy-3-methylbutanoate) (EC 1.1.1.86), encoded by (ilvC or SMU74_RS02060) or (SMU74_RS02060 or ilvC).
- S-Acetyldihydrolipoamide + Thiamine diphosphate → Hydroxy ethyl Thiamin diphosphate + lipoamide in the cytosol. Lipoamide synthase (EC 1.2.4.1), encoded by SMU74_RS02525 and SMU74_RS02530.
- 3-Carboxy-2-hydroxy-4-methylpentanoate + NAD+ ⇌ 3-Carboxy-4-methyl-2-oxopentanoate + H+ + NADH in the cytosol. 3-isopropylmalate dehydrogenase (EC 1.1.1.85), encoded by (WP_002288510.1 or SMU74_RS04520) or (SMU74_RS04520 or WP_002288510.1).
- 3-Carboxy-4-methyl-2-oxopentanoate + H+ → 4-methyl-2-oxopentanoate + CO2 in the cytosol. 2-Oxo-4-methyl-3-carboxypentanoate decarboxylation (EC 1.1.1.85), encoded by SMU74_RS04520 or WP_002288510.1.
- 3-Carboxy-2-hydroxy-4-methylpentanoate ⇌ 2-Isopropylmaleate + H2O in the cytosol. 3-isopropylmalate dehydratase (EC 4.2.1.33), encoded by (leuD or SMU74_RS04510) or (WP_002288512.1 or SMU74_RS04515) or ((SMU74_RS04510 or leuD) and (WP_002288512.1 or SMU74_RS04515)).
- 2-Isopropylmaleate + H2O ⇌ 3-Carboxy-3-hydroxy-4-methylpentanoate in the cytosol. 2-isopropylmalate hydratase (EC 4.2.1.33), encoded by (SMU74_RS04510 or leuD) or (WP_002288512.1 or SMU74_RS04515) or ((WP_002288512.1 or SMU74_RS04515) and (leuD or SMU74_RS04510)).
- L-erythro-3-Methylmalyl-CoA ⇌ H2O + H+ + Mesaconyl-CoA in the cytosol. (2R,3S)-2-methylmalyl-CoA hydro-lyase (2-methylfumaryl-CoA-forming), encoded by WP_002288321.1.

Genes: ilvC, SMU74_RS02060, SMU74_RS04525, I6L88_RS02730, SMU74_RS02050, ilvN, SMU74_RS02055, WP_002288433.1, I6L88_RS07820, SMU74_RS05095, SMU74_RS02530, SMU74_RS02525, SMU74_RS09095, WP_002265627.1, SMU74_RS05435, SMU74_RS02560, WP_002288510.1, SMU74_RS04520, leuD, SMU74_RS04510, WP_002288512.1, SMU74_RS04515, WP_002288321.1